Cardiolipin Biosynthesis CL(16:1(9Z)/18:2(9Z,12Z)/20:4(5Z,8Z,11Z,14Z)/20:4(5Z,8Z,11Z,14Z)) (SMP0098949, PW099972)

Organism: Drosophila melanogaster
Category: Metabolite Pathway / Metabolic

Summary:
Cardiolipin (CL) is an important component of the inner mitochondrial membrane where it constitutes about 20% of the total lipid composition. It is essential for the optimal function of numerous enzymes that are involved in mitochondrial energy metabolism (Wikipedia). Cardiolipin biosynthesis occurs mainly in the mitochondria, but there also exists an alternative synthesis route for CDP-diacylglycerol that takes place in the endoplasmic reticulum. This second route may supplement this pathway. All membrane-localized enzymes are coloured dark green in the image. First, dihydroxyacetone phosphate (or glycerone phosphate) from glycolysis is used by the cytosolic enzyme glycerol-3-phosphate dehydrogenase [NAD(+)] to synthesize sn-glycerol 3-phosphate. Second, the mitochondrial outer membrane enzyme glycerol-3-phosphate acyltransferase esterifies an acyl-group to the sn-1 position of sn-glycerol 3-phosphate to form 1-acyl-sn-glycerol 3-phosphate (lysophosphatidic acid or LPA). Third, the enzyme 1-acyl-sn-glycerol-3-phosphate acyltransferase converts LPA into phosphatidic acid (PA or 1,2-diacyl-sn-glycerol 3-phosphate) by esterifying an acyl-group to the sn-2 position of the glycerol backbone. PA is then transferred to the inner mitochondrial membrane to continue cardiolipin synthesis. Fourth, magnesium-dependent phosphatidate cytidylyltransferase catalyzes the conversion of PA into CDP-diacylglycerol. Fifth, CDP-diacylglycerol--glycerol-3-phosphate 3-phosphatidyltransferase synthesizes phosphatidylglycerophosphate (PGP). Sixth, phosphatidylglycerophosphatase and protein-tyrosine phosphatase dephosphorylates PGP to form phosphatidylglycerol (PG). Last, cardiolipin synthase catalyzes the synthesis of cardiolipin by transferring a phosphatidyl group from a second CDP-diacylglycerol to PG. It requires a divalent metal cation cofactor.

Steps:
1. NADH + Dihydroxyacetone phosphate + Hydrogen Ion => NAD + Glycerol 3-phosphate; catalyst: Glycerol-3-phosphate dehydrogenase [NAD(+)], cytoplasmic (Gpdh)
2. Palmitoleyl-CoA + Glycerol 3-phosphate => Coenzyme A + LPA(16:1(9Z)/0:0); catalyst: BcDNA.GH07066 (mino)
3. Linoleoyl-CoA + LPA(16:1(9Z)/0:0) => Coenzyme A + PA(16:1(9Z)/18:2(9Z,12Z)); catalyst: 1-acyl-sn-glycerol-3-phosphate acyltransferase (Agpat1)
4. Transport: PA(16:1(9Z)/18:2(9Z,12Z)) [Mitochondrial Outer Membrane] => PA(16:1(9Z)/18:2(9Z,12Z)) [Mitochondrial Inner Membrane]
5. PA(16:1(9Z)/18:2(9Z,12Z)) + Cytidine triphosphate => Pyrophosphate + CDP-DG(16:1(9Z)/18:2(9Z,12Z)); catalyst: Phosphatidate cytidylyltransferase (CdsA-RA); EC 2.7.7.41
6. CDP-DG(16:1(9Z)/18:2(9Z,12Z)) + Glycerol 3-phosphate => Cytidine monophosphate + PGP(16:1(9Z)/18:2(9Z,12Z)); catalyst: CDP-diacylglycerol--glycerol-3-phosphate 3-phosphatidyltransferase (PL D); EC 2.7.8.5
7. Water + PGP(16:1(9Z)/18:2(9Z,12Z)) => PG(16:1(9Z)/18:2(9Z,12Z)) + Phosphate; catalyst: Phosphatidylglycerophosphatase and protein-tyrosine phosphatase 1 (PTPMT1)
8. PG(16:1(9Z)/18:2(9Z,12Z)) + CDP-DG(20:4(5Z,8Z,11Z,14Z)/20:4(5Z,8Z,11Z,14Z)) => Cytidine monophosphate + CL(16:1(9Z)/18:2(9Z,12Z)/20:4(5Z,8Z,11Z,14Z)/20:4(5Z,8Z,11Z,14Z)); catalyst: Probable cardiolipin synthase (CMP-forming) (CLS)

Linked pathways:
Glycolysis via Dihydroxyacetone phosphate

Proteins:
Phosphatidate cytidylyltransferase (CdsA-RA, B6IDT4); BcDNA.GH07066 (mino, Q9Y137); 1-acyl-sn-glycerol-3-phosphate acyltransferase (Agpat1, Q9VYJ4); Glycerol-3-phosphate dehydrogenase [NAD(+)], cytoplasmic (Gpdh, Q9VML0); CDP-diacylglycerol--glycerol-3-phosphate 3-phosphatidyltransferase (PL D, Q9VE36); Phosphatidylglycerophosphatase and protein-tyrosine phosphatase 1 (PTPMT1, Q9VCI6); Probable cardiolipin synthase (CMP-forming) (CLS, Q9VBN4)

Metabolites:
CDP-DG(16:1(9Z)/18:2(9Z,12Z)); CDP-DG(20:4(5Z,8Z,11Z,14Z)/20:4(5Z,8Z,11Z,14Z)); CL(16:1(9Z)/18:2(9Z,12Z)/20:4(5Z,8Z,11Z,14Z)/20:4(5Z,8Z,11Z,14Z)); Coenzyme A; Cytidine monophosphate; Cytidine triphosphate; Dihydroxyacetone phosphate; Glycerol 3-phosphate; Hydrogen Ion; LPA(16:1(9Z)/0:0); Linoleoyl-CoA; NAD; NADH; PA(16:1(9Z)/18:2(9Z,12Z)); PG(16:1(9Z)/18:2(9Z,12Z)); PGP(16:1(9Z)/18:2(9Z,12Z)); Palmitoleyl-CoA; Phosphate; Pyrophosphate; Water

References:
PMID 21676256, PMID 22409430, PMID 21985965, PMID 10731132, PMID 12537568, PMID 12537572